Sulfur metabolism in Bacillus cytotoxicus NVH 391-98
Subsystem of KBase model GCF_000017425.1, a genome-scale metabolic model of Bacillus cytotoxicus NVH 391-98. It holds 3 reactions and 2 genes.
The model file names no subsystems; reactions are grouped by the subsystem or pathway that their identifiers have in BiGG, VMH, KEGG or MetaCyc, so a group may be only a fragment of its pathway.

reaction | equation | compartment | EC | gene rule | PMID
AMP,sulfite:thioredoxin-disulfide oxidoreductase(adenosine-5'-phosphosulfate-forming) | APS + trdrd → AMP + H+ + Sulfite + trdox | cytosol | 1.8.4.10 | BCER98_RS06160 | -
adenosine 3',5'-bisphosphate,sulfite:oxidized-thioredoxin oxidoreductase (3'-phosphoadenosine-5'-phosphosulfate -forming) | 3-phosphoadenylylsulfate + trdrd → Adenosine 3-5-bisphosphate + H+ + Sulfite + trdox | cytosol | 1.8.4.8 | BCER98_RS06160 | -
FMNH2-dependent monooxygenase (methanesulfonate) | O2 + FMNH2 + methanesulfonate → H2O + FMN + Formaldehyde + H+ + Sulfite | cytosol | 1.14.14.34 | ssuD | -